L-lysine biosynthesis VI in an organism or community that the file does not name
Subsystem of Generated from BioCyc Pathway/Genome Database (AgileBioFoundry/synelcyc), a genome-scale metabolic model of an organism or community that the file does not name. It holds 5 reactions and 5 genes.

reaction | equation | compartment | EC | gene rule | PMID
LL-2,6-Diaminoheptanedioate 2-epimerase | L,L-diaminopimelate → meso-diaminopimelate | CCO-CYTOSOL | 5.1.1.7 | SYNPCC7942_1927 | -
meso-2,6-Diaminoheptanedioate carboxy-lyase | H+ + meso-diaminopimelate → CO2 + L-lysine | CCO-CYTOSOL | 4.1.1.20 | SYNPCC7942_0262 | -
LL-2,6-diaminoheptanedioate:2-oxoglutarate aminotransferase | L,L-diaminopimelate + 2-oxoglutarate ⇌ (S)-2,3,4,5-tetrahydrodipicolinate + L-glutamate + H2O + H+ | CCO-CYTOSOL | 2.6.1.83 | SYNPCC7942_1794 | -
L-Aspartate-4-semialdehyde hydro-lyase (adding pyruvate and | pyruvate + L-aspartate-semialdehyde → (2S,4S)-4-hydroxy-2,3,4,5-tetrahydrodipicolinate + H2O + H+ | CCO-CYTOSOL | 4.3.3.7 | SYNPCC7942_1847 | -
RXN-14014 | (2S,4S)-4-hydroxy-2,3,4,5-tetrahydrodipicolinate + NADPH + H+ → (S)-2,3,4,5-tetrahydrodipicolinate + NADP+ + H2O | CCO-CYTOSOL | 1.17.1.8 | SYNPCC7942_2136 | -